tricarboxylic acid cycle, glyoxylate cycle in Arabidopsis thaliana
Subsystem of Arnold2014_WT_Cntl_Loopless_100140 (HAHerrmann/FluxSamplingCol0Fum2), a genome-scale metabolic model of Arabidopsis thaliana. It holds 4 reactions and 8 genes.

reaction | equation | compartment | EC | gene rule | PMID
Mal dehydrogenase | NAD+ + Malate <=> H+, proton + NADH + Oxaloacetate | mitochondrion | 1.1.1.37 | mMDH1 [AT1G53240] or MDH [AT3G47520] or mMDH2 [AT3G15020] | -
Cit synthase | H2O, water + Oxaloacetate + Acetyl-Coenzyme A => CoA + Citrate + H+, proton | mitochondrion | 2.3.3.1 | ATCS [AT2G44350] or CSY5 [AT3G60100] | -
Aconitase dehydration | Citrate => cis-Aconitate + H2O, water | mitochondrion | 4.2.1.3 | ACO1 [AT4G35830] or ACO3 [AT2G05710] or ACO2 [AT4G26970] | - Closed in the default model.
Aconitase hydration | H2O, water + cis-Aconitate => Isocitrate | mitochondrion | 4.2.1.3 | ACO1 [AT4G35830] or ACO3 [AT2G05710] or ACO2 [AT4G26970] | - Closed in the default model.

Genes: ATCS, CSY5, ACO1, ACO3, ACO2, mMDH1, MDH, mMDH2